# De Novo Triacylglycerol Biosynthesis TG(16:0/20:4(8Z,11Z,14Z,17Z)/20:4(8Z,11Z,14Z,17Z)) (SMP0074156, PW075172)

Organism: Bos taurus
Category: Metabolite Pathway / Metabolic
Propagated by homology from SMP0018166

## Steps
1. NADH + Dihydroxyacetone phosphate + Hydrogen Ion => NAD + Glycerol 3-phosphate; catalyst: Glycerol-3-phosphate dehydrogenase [NAD(+)], cytoplasmic (GPD1)
2. Palmityl-CoA + Glycerol 3-phosphate => Coenzyme A + LPA(16:0/0:0); catalyst: Dihydroxyacetone phosphate acyltransferase (GNPAT)
3. Transport: LPA(16:0/0:0) [Mitochondrial Outer Membrane] => LPA(16:0/0:0) [Endoplasmic Reticulum Membrane]
4. LPA(16:0/0:0) + Eicosatetraenoyl-CoA => Coenzyme A + PA(16:0/20:4(8Z,11Z,14Z,17Z)); catalyst: 1-acyl-sn-glycerol-3-phosphate acyltransferase alpha (AGPAT1)
5. Water + PA(16:0/20:4(8Z,11Z,14Z,17Z)) => DG(16:0/20:4(8Z,11Z,14Z,17Z)/0:0) + Phosphate; catalyst: Lipin 1 (LPIN1)
6. DG(16:0/20:4(8Z,11Z,14Z,17Z)/0:0) + Eicosatetraenoyl-CoA => Coenzyme A + TG(16:0/20:4(8Z,11Z,14Z,17Z)/20:4(8Z,11Z,14Z,17Z)); catalyst: Diacylglycerol O-acyltransferase 1 (DGAT1)

## Linked pathways
Glycolysis via Dihydroxyacetone phosphate

## Proteins
Glycerol-3-phosphate dehydrogenase [NAD(+)], cytoplasmic (GPD1, Q5EA88); Dihydroxyacetone phosphate acyltransferase (GNPAT, A4IF87); Lipin 1 (LPIN1, E1BPE8); Diacylglycerol O-acyltransferase 1 (DGAT1, Q8MK44); 1-acyl-sn-glycerol-3-phosphate acyltransferase alpha (AGPAT1, Q95JH2)

## Metabolites
Coenzyme A; DG(16:0/20:4(8Z,11Z,14Z,17Z)/0:0); Dihydroxyacetone phosphate; Eicosatetraenoyl-CoA; Glycerol 3-phosphate; Hydrogen Ion; LPA(16:0/0:0); NAD; NADH; PA(16:0/20:4(8Z,11Z,14Z,17Z)); Palmityl-CoA; Phosphate; TG(16:0/20:4(8Z,11Z,14Z,17Z)/20:4(8Z,11Z,14Z,17Z)); Water

## Description
A triglyceride (TG, triacylglycerol, TAG, or triacylglyceride) is an ester derived from glycerol and three fatty acids. Triglycerides are the main constituents of body fat in humans and other animals, as well as vegetable fat. They are also present in the blood to enable the bidirectional transference of adipose fat and blood glucose from the liver, and are a major component of human skin oils (Wikipedia). De novo biosynthesis of triglycerides is also known as the phosphatidic acid pathway, and it is mainly associated with the liver and adipose tissue. All membrane-localized enzymes are coloured dark green in the image. First, dihydroxyacetone phosphate (or glycerone phosphate) from glycolysis is used by the cytosolic enzyme glycerol-3-phosphate dehydrogenase [NAD(+)] to synthesize sn-glycerol 3-phosphate. Second, the mitochondrial outer membrane enzyme glycerol-3-phosphate acyltransferase esterifies an acyl-group to the sn-1 position of sn-glycerol 3-phosphate to form 1-acyl-sn-glycerol 3-phosphate (lysophosphatidic acid or LPA). The next three steps are localized to the endoplasmic reticulum membrane. The enzyme 1-acyl-sn-glycerol-3-phosphate acyltransferase converts LPA into phosphatidic acid (1,2-diacyl-sn-glycerol 3-phosphate) by esterifying an acyl-group to the sn-2 position of the glycerol backbone. Next, magnesium-dependent phosphatidate phosphatase catalyzes the conversion of phosphatidic acid into diacylglycerol. Last, the enzyme diacylglycerol O-acyltransferase synthesizes triacylglycerol from diacylglycerol and a fatty acyl-CoA.

## References
PMID 8944226, PMID 16305752, PMID 11860120, PMID 19393038, PMID 11827942, PMID 12077321